A KEGG organism pathway
Organism: Pseudodesulfovibrio profundus (Prokaryotes > Bacteria > Thermodesulfobacteriota > Pseudodesulfovibrio) (part 1 of 2)
Derived from the reference map by orthology, which does not show that the pathway is active here.

[Reaction sequence 1]
(1) Pyruvate <=> (S)-2-Acetolactate. (S)-2-Acetolactate + CO2 <=> 2 Pyruvate (R00226, EC 2.2.1.6). Catalysed by acetolactate synthase I/II/III large subunit: ilvB (DPRO_0665), ilvI (DPRO_0870); acetolactate synthase I/III small subunit: ilvN (DPRO_0664), ilvH (DPRO_0869), DPRO_1966.
(2) (S)-2-Acetolactate <=> 3-Hydroxy-3-methyl-2-oxobutanoic acid (R05071, EC 1.1.1.86). Catalysed by ketol-acid reductoisomerase: ilvC (DPRO_0868).
(3) 3-Hydroxy-3-methyl-2-oxobutanoic acid <=> (R)-2,3-Dihydroxy-3-methylbutanoate. (R)-2,3-Dihydroxy-3-methylbutanoate + NADP+ <=> 3-Hydroxy-3-methyl-2-oxobutanoic acid + NADPH + H+ (R04440, EC 1.1.1.86). Catalysed by ketol-acid reductoisomerase: ilvC.
Alternative to steps 2-3: (S)-2-Acetolactate => (R)-2,3-Dihydroxy-3-methylbutanoate. (R)-2,3-Dihydroxy-3-methylbutanoate + NADP+ <=> (S)-2-Acetolactate + NADPH + H+ (R04439, EC 1.1.1.86). Catalysed by ketol-acid reductoisomerase: ilvC.
(4) (R)-2,3-Dihydroxy-3-methylbutanoate <=> 3-Methyl-2-oxobutanoic acid. (R)-2,3-Dihydroxy-3-methylbutanoate <=> 3-Methyl-2-oxobutanoic acid + H2O (R04441, EC 4.2.1.9). Catalysed by dihydroxy-acid dehydratase: ilvD (DPRO_2593).
(5) 3-Methyl-2-oxobutanoic acid <=> L-Valine. L-Valine + 2-Oxoglutarate <=> 3-Methyl-2-oxobutanoic acid + L-Glutamate (R01214, EC 2.6.1.42). Catalysed by branched-chain amino acid aminotransferase: DPRO_0159, ilvE (DPRO_0285).
(6) New starting compound: 2-Oxobutanoate <=> (S)-2-Aceto-2-hydroxybutanoate. Pyruvate + 2-Oxobutanoate <=> (S)-2-Aceto-2-hydroxybutanoate + CO2 (R08648, EC 2.2.1.6). Catalysed by acetolactate synthase I/II/III large subunit: ilvB, ilvI; acetolactate synthase I/III small subunit: ilvN, ilvH, DPRO_1966.
(7) (S)-2-Aceto-2-hydroxybutanoate <=> (R)-3-Hydroxy-3-methyl-2-oxopentanoate (R05069, EC 1.1.1.86). Catalysed by ketol-acid reductoisomerase: ilvC.
(8) (R)-3-Hydroxy-3-methyl-2-oxopentanoate <=> (R)-2,3-Dihydroxy-3-methylpentanoate. (R)-2,3-Dihydroxy-3-methylpentanoate + NADP+ <=> (R)-3-Hydroxy-3-methyl-2-oxopentanoate + NADPH + H+ (R05068, EC 1.1.1.86). Catalysed by ketol-acid reductoisomerase: ilvC.
(9) (R)-2,3-Dihydroxy-3-methylpentanoate <=> (S)-3-Methyl-2-oxopentanoic acid. (R)-2,3-Dihydroxy-3-methylpentanoate <=> (S)-3-Methyl-2-oxopentanoic acid + H2O (R05070, EC 4.2.1.9). Catalysed by dihydroxy-acid dehydratase: ilvD.
(10) (S)-3-Methyl-2-oxopentanoic acid <=> L-Isoleucine. L-Isoleucine + 2-Oxoglutarate <=> (S)-3-Methyl-2-oxopentanoic acid + L-Glutamate (R02199, EC 2.6.1.42). Catalysed by branched-chain amino acid aminotransferase: DPRO_0159, ilvE.

[Reaction sequence 2]
(1) D-Glyceraldehyde 3-phosphate + Pyruvate <=> 1-Deoxy-D-xylulose 5-phosphate. Pyruvate + D-Glyceraldehyde 3-phosphate <=> 1-Deoxy-D-xylulose 5-phosphate + CO2 (R05636, EC 2.2.1.7). Catalysed by 1-deoxy-D-xylulose-5-phosphate synthase: dxs (DPRO_2795).
(2) 1-Deoxy-D-xylulose 5-phosphate <=> 2-C-Methyl-D-erythritol 4-phosphate. 2-C-Methyl-D-erythritol 4-phosphate + NADP+ <=> 1-Deoxy-D-xylulose 5-phosphate + NADPH + H+ (R05688, EC 1.1.1.267). Catalysed by 1-deoxy-D-xylulose-5-phosphate reductoisomerase: dxr (DPRO_0004).
(3) 2-C-Methyl-D-erythritol 4-phosphate <=> 4-(Cytidine 5'-diphospho)-2-C-methyl-D-erythritol. 2-C-Methyl-D-erythritol 4-phosphate + CTP <=> 4-(Cytidine 5'-diphospho)-2-C-methyl-D-erythritol + Diphosphate (R05633, EC 2.7.7.60). Catalysed by 2-C-methyl-D-erythritol 4-phosphate cytidylyltransferase / 2-C-methyl-D-erythritol 2,4-cyclodiphosphate synthase: ispDF (DPRO_2442).
(4) 4-(Cytidine 5'-diphospho)-2-C-methyl-D-erythritol <=> 2-Phospho-4-(cytidine 5'-diphospho)-2-C-methyl-D-erythritol. 4-(Cytidine 5'-diphospho)-2-C-methyl-D-erythritol + ATP <=> 2-Phospho-4-(cytidine 5'-diphospho)-2-C-methyl-D-erythritol + ADP (R05634, EC 2.7.1.148). Catalysed by 4-diphosphocytidyl-2-C-methyl-D-erythritol kinase: ispE (DPRO_3675).
(5) 2-Phospho-4-(cytidine 5'-diphospho)-2-C-methyl-D-erythritol <=> 2-C-Methyl-D-erythritol 2,4-cyclodiphosphate. 2-Phospho-4-(cytidine 5'-diphospho)-2-C-methyl-D-erythritol <=> 2-C-Methyl-D-erythritol 2,4-cyclodiphosphate + CMP (R05637, EC 4.6.1.12). Catalysed by 2-C-methyl-D-erythritol 4-phosphate cytidylyltransferase / 2-C-methyl-D-erythritol 2,4-cyclodiphosphate synthase: ispDF.
(6) 2-C-Methyl-D-erythritol 2,4-cyclodiphosphate <=> 1-Hydroxy-2-methyl-2-butenyl 4-diphosphate. 2-C-Methyl-D-erythritol 2,4-cyclodiphosphate + 2 Reduced ferredoxin <=> 1-Hydroxy-2-methyl-2-butenyl 4-diphosphate + H2O + 2 Oxidized ferredoxin (R08689, EC 1.17.7.1). Catalysed by (E)-4-hydroxy-3-methylbut-2-enyl-diphosphate synthase: ispG (DPRO_2801). Alternatively: 1-Hydroxy-2-methyl-2-butenyl 4-diphosphate + H2O + Oxidized flavodoxin <=> 2-C-Methyl-D-erythritol 2,4-cyclodiphosphate + Reduced flavodoxin (R10859, EC 1.17.7.3). Catalysed by (E)-4-hydroxy-3-methylbut-2-enyl-diphosphate synthase: ispG.
(7) 1-Hydroxy-2-methyl-2-butenyl 4-diphosphate <=> Isopentenyl diphosphate. 1-Hydroxy-2-methyl-2-butenyl 4-diphosphate + 2 Reduced ferredoxin + 2 H+ <=> Isopentenyl diphosphate + 2 Oxidized ferredoxin + H2O (R05884, EC 1.17.7.4). Catalysed by 4-hydroxy-3-methylbut-2-en-1-yl diphosphate reductase: ispH (DPRO_2811).
(8) Isopentenyl diphosphate <=> Dimethylallyl diphosphate (R01123, EC 5.3.3.2). Catalysed by isopentenyl-diphosphate Delta-isomerase: DPRO_0436.

[Reaction sequence 3]
(1) L-Aspartate <=> 4-Phospho-L-aspartate. ATP + L-Aspartate <=> ADP + 4-Phospho-L-aspartate (R00480, EC 2.7.2.4). Catalysed by aspartate kinase: DPRO_0841.
(2) 4-Phospho-L-aspartate <=> L-Aspartate 4-semialdehyde. L-Aspartate 4-semialdehyde + Orthophosphate + NADP+ <=> 4-Phospho-L-aspartate + NADPH + H+ (R02291, EC 1.2.1.11). Catalysed by aspartate-semialdehyde dehydrogenase: asd (DPRO_0158).
(3) L-Aspartate 4-semialdehyde <=> (2S,4S)-4-Hydroxy-2,3,4,5-tetrahydrodipicolinate. L-Aspartate 4-semialdehyde + Pyruvate <=> (2S,4S)-4-Hydroxy-2,3,4,5-tetrahydrodipicolinate + H2O (R10147, EC 4.3.3.7). Catalysed by 4-hydroxy-tetrahydrodipicolinate synthase: dapA (DPRO_0342).
(4) (2S,4S)-4-Hydroxy-2,3,4,5-tetrahydrodipicolinate <=> 2,3,4,5-Tetrahydrodipicolinate. 2,3,4,5-Tetrahydrodipicolinate + NAD+ + H2O <=> (2S,4S)-4-Hydroxy-2,3,4,5-tetrahydrodipicolinate + NADH + H+ (R04198, EC 1.17.1.8). Catalysed by 4-hydroxy-tetrahydrodipicolinate reductase: dapB (DPRO_0900). Alternatively: 2,3,4,5-Tetrahydrodipicolinate + NADP+ + H2O <=> (2S,4S)-4-Hydroxy-2,3,4,5-tetrahydrodipicolinate + NADPH + H+ (R04199, EC 1.17.1.8). Catalysed by 4-hydroxy-tetrahydrodipicolinate reductase: dapB.
(5) 2,3,4,5-Tetrahydrodipicolinate <=> LL-2,6-Diaminoheptanedioate. LL-2,6-Diaminoheptanedioate + 2-Oxoglutarate <=> 2,3,4,5-Tetrahydrodipicolinate + L-Glutamate + H2O (R07613, EC 2.6.1.83). Catalysed by LL-diaminopimelate aminotransferase: dapL (DPRO_0412).
(6) LL-2,6-Diaminoheptanedioate <=> meso-2,6-Diaminoheptanedioate (R02735, EC 5.1.1.7). Catalysed by diaminopimelate epimerase: dapF (DPRO_2362).
(7) meso-2,6-Diaminoheptanedioate <=> L-Lysine. meso-2,6-Diaminoheptanedioate <=> L-Lysine + CO2 (R00451, EC 4.1.1.20). Catalysed by diaminopimelate decarboxylase: lysA (DPRO_0405).

[Reaction sequence 4]
(1) Chorismate <=> Anthranilate. Chorismate + Ammonia <=> Anthranilate + Pyruvate + H2O (R00985, EC 4.1.3.27). Catalysed by anthranilate synthase component I: trpE (DPRO_2844); anthranilate synthase component II: trpG (DPRO_2843). Alternatively: Chorismate + L-Glutamine <=> Anthranilate + Pyruvate + L-Glutamate (R00986, EC 4.1.3.27). Catalysed by anthranilate synthase component I: trpE; anthranilate synthase component II: trpG.
(2) Anthranilate <=> N-(5-Phospho-D-ribosyl)anthranilate. N-(5-Phospho-D-ribosyl)anthranilate + Diphosphate <=> Anthranilate + 5-Phospho-alpha-D-ribose 1-diphosphate (R01073, EC 2.4.2.18). Catalysed by anthranilate phosphoribosyltransferase: trpD (DPRO_2842).
(3) N-(5-Phospho-D-ribosyl)anthranilate <=> 1-(2-Carboxyphenylamino)-1-deoxy-D-ribulose 5-phosphate (R03509, EC 5.3.1.24). Catalysed by phosphoribosylanthranilate isomerase: trpF (DPRO_2840).
(4) 1-(2-Carboxyphenylamino)-1-deoxy-D-ribulose 5-phosphate <=> Indoleglycerol phosphate. 1-(2-Carboxyphenylamino)-1-deoxy-D-ribulose 5-phosphate <=> Indoleglycerol phosphate + CO2 + H2O (R03508, EC 4.1.1.48). Catalysed by indole-3-glycerol phosphate synthase: DPRO_2841.
(5) Indoleglycerol phosphate <=> L-Tryptophan. L-Serine + Indoleglycerol phosphate <=> L-Tryptophan + D-Glyceraldehyde 3-phosphate + H2O (R02722, EC 4.2.1.20). Catalysed by tryptophan synthase alpha chain: trpA (DPRO_2838); tryptophan synthase beta chain: trpB (DPRO_2839); tryptophan synthase beta chain: trpB (DPRO_2881).

[Reaction sequence 5]
(1) 3-Methyl-2-oxobutanoic acid + Acetyl-CoA <=> alpha-Isopropylmalate. alpha-Isopropylmalate + CoA <=> Acetyl-CoA + 3-Methyl-2-oxobutanoic acid + H2O (R01213, EC 2.3.3.13). Catalysed by 2-isopropylmalate synthase: leuA (DPRO_0148), cimA (DPRO_0842).
(2) alpha-Isopropylmalate <=> (2R,3S)-3-Isopropylmalate. alpha-Isopropylmalate <=> 2-Isopropylmaleate + H2O (R03968, EC 4.2.1.33). Catalysed by 3-isopropylmalate/(R)-2-methylmalate dehydratase large subunit: leuC (DPRO_0149); 3-isopropylmalate/(R)-2-methylmalate dehydratase small subunit: leuD (DPRO_0150). Then: (2R,3S)-3-Isopropylmalate <=> 2-Isopropylmaleate + H2O (R04001, EC 4.2.1.33). Catalysed by 3-isopropylmalate/(R)-2-methylmalate dehydratase large subunit: leuC; 3-isopropylmalate/(R)-2-methylmalate dehydratase small subunit: leuD.
(3) (2R,3S)-3-Isopropylmalate => 4-Methyl-2-oxopentanoate. (2R,3S)-3-Isopropylmalate + NAD+ <=> (2S)-2-Isopropyl-3-oxosuccinate + NADH + H+ (R04426, EC 1.1.1.85). Catalysed by 3-isopropylmalate dehydrogenase: leuB (DPRO_0151). Then: 4-Methyl-2-oxopentanoate + CO2 <=> (2S)-2-Isopropyl-3-oxosuccinate (R01652). Non-enzymatic.

[Reaction sequence 6]
(1) D-Glucose 1-phosphate <=> dTDP-glucose. dTTP + D-Glucose 1-phosphate <=> Diphosphate + dTDP-glucose (R02328, EC 2.7.7.24). Catalysed by glucose-1-phosphate thymidylyltransferase: rmlA (DPRO_0128).
(2) dTDP-glucose <=> dTDP-4-oxo-6-deoxy-D-glucose. dTDP-glucose <=> dTDP-4-oxo-6-deoxy-D-glucose + H2O (R06513, EC 4.2.1.46). Catalysed by dTDP-glucose 4,6-dehydratase: rffG (DPRO_0163).
(3) dTDP-4-oxo-6-deoxy-D-glucose <=> dTDP-4-dehydro-beta-L-rhamnose (R06514, EC 5.1.3.13). Catalysed by dTDP-4-dehydrorhamnose 3,5-epimerase: DPRO_1084, DPRO_1450.
(4) dTDP-4-dehydro-beta-L-rhamnose <=> dTDP-L-rhamnose. dTDP-L-rhamnose + NADP+ <=> dTDP-4-dehydro-beta-L-rhamnose + NADPH + H+ (R02777, EC 1.1.1.133). Catalysed by dTDP-4-dehydrorhamnose reductase: DPRO_0162.

[Reaction sequence 7]
(1) Dimethylallyl diphosphate + Isopentenyl diphosphate <=> Geranyl diphosphate. Dimethylallyl diphosphate + Isopentenyl diphosphate <=> Diphosphate + Geranyl diphosphate (R01658, EC 2.5.1.1). Catalysed by geranylgeranyl diphosphate synthase, type II: ispA (DPRO_2796).
(2) Geranyl diphosphate + Isopentenyl diphosphate <=> trans,trans-Farnesyl diphosphate. Geranyl diphosphate + Isopentenyl diphosphate <=> Diphosphate + trans,trans-Farnesyl diphosphate (R02003, EC 2.5.1.10). Catalysed by geranylgeranyl diphosphate synthase, type II: ispA.
(3) trans,trans-Farnesyl diphosphate + Isopentenyl diphosphate <=> Geranylgeranyl diphosphate. trans,trans-Farnesyl diphosphate + Isopentenyl diphosphate <=> Diphosphate + Geranylgeranyl diphosphate (R02061, EC 2.5.1.29). Catalysed by geranylgeranyl diphosphate synthase, type II: ispA.

[Reaction sequence 8]
(1) Siroheme <=> 12,18-Didecarboxysiroheme. Siroheme <=> 12,18-Didecarboxysiroheme + 2 CO2 (R12000, EC 4.1.1.111). Catalysed by siroheme decarboxylase: DPRO_1658, DPRO_4011.
(2) 12,18-Didecarboxysiroheme <=> Fe-coproporphyrin III (R12001). Catalysed by Fe-coproporphyrin III synthase: DPRO_4014.
(3) Fe-coproporphyrin III <=> Heme. Fe-coproporphyrin III + 2 S-Adenosyl-L-methionine <=> Heme + 2 CO2 + 2 5'-Deoxyadenosine + 2 L-Methionine (R12002, EC 1.3.98.6). Catalysed by AdoMet-dependent heme synthase: albA (DPRO_4012).

[Reaction sequence 9]
(1) L-Serine <=> O-Acetyl-L-serine. L-Serine + Acetyl-CoA <=> O-Acetyl-L-serine + CoA (R00586, EC 2.3.1.30). Catalysed by serine O-acetyltransferase: srpH (DPRO_0800).
(2) O-Acetyl-L-serine + Hydrogen sulfide <=> L-Cysteine. O-Acetyl-L-serine + Hydrogen sulfide <=> L-Cysteine + Acetate (R00897, EC 2.5.1.47). Catalysed by cysteine synthase: cysK (DPRO_0799).

[Reaction sequence 10 (genes listed for only part of it)]
(1) GTP <=> 2,5-Diamino-6-(5-phospho-D-ribosylamino)pyrimidin-4(3H)-one. GTP + 4 H2O <=> Formate + 2,5-Diamino-6-(5-phospho-D-ribosylamino)pyrimidin-4(3H)-one + 2 Orthophosphate (R00425, EC 3.5.4.25). Catalysed by 3,4-dihydroxy 2-butanone 4-phosphate synthase / GTP cyclohydrolase II: ribBA (DPRO_2605).
(2) 2,5-Diamino-6-(5-phospho-D-ribosylamino)pyrimidin-4(3H)-one <=> 5-Amino-6-(5'-phosphoribosylamino)uracil. 2,5-Diamino-6-(5-phospho-D-ribosylamino)pyrimidin-4(3H)-one + H2O <=> 5-Amino-6-(5'-phosphoribosylamino)uracil + Ammonia (R03459, EC 3.5.4.26). Catalysed by diaminohydroxyphosphoribosylaminopyrimidine deaminase / 5-amino-6-(5-phosphoribosylamino)uracil reductase: DPRO_2660.
(3) 5-Amino-6-(5'-phosphoribosylamino)uracil <=> 5-Amino-6-(5'-phospho-D-ribitylamino)uracil. 5-Amino-6-(5'-phospho-D-ribitylamino)uracil + NADP+ <=> 5-Amino-6-(5'-phosphoribosylamino)uracil + NADPH + H+ (R03458, EC 1.1.1.193). Catalysed by diaminohydroxyphosphoribosylaminopyrimidine deaminase / 5-amino-6-(5-phosphoribosylamino)uracil reductase: DPRO_2660.
(4) 5-Amino-6-(5'-phospho-D-ribitylamino)uracil <=> 5-Amino-6-(1-D-ribitylamino)uracil. Reaction R07280. No gene is listed for this step.
(5) New starting compound: D-Ribulose 5-phosphate <=> L-3,4-Dihydroxybutan-2-one 4-phosphate. D-Ribulose 5-phosphate <=> L-3,4-Dihydroxybutan-2-one 4-phosphate + Formate (R07281, EC 4.1.99.12). Catalysed by 3,4-dihydroxy 2-butanone 4-phosphate synthase: ribB (DPRO_2621); 3,4-dihydroxy 2-butanone 4-phosphate synthase / GTP cyclohydrolase II: ribBA.
(6) 5-Amino-6-(1-D-ribitylamino)uracil + L-3,4-Dihydroxybutan-2-one 4-phosphate <=> 6,7-Dimethyl-8-(D-ribityl)lumazine. 5-Amino-6-(1-D-ribitylamino)uracil + L-3,4-Dihydroxybutan-2-one 4-phosphate <=> 6,7-Dimethyl-8-(D-ribityl)lumazine + 2 H2O + Orthophosphate (R04457, EC 2.5.1.78). Catalysed by 6,7-dimethyl-8-ribityllumazine synthase: ribE (DPRO_2604).
(7) 6,7-Dimethyl-8-(D-ribityl)lumazine <=> Riboflavin. 2 6,7-Dimethyl-8-(D-ribityl)lumazine <=> Riboflavin + 5-Amino-6-(1-D-ribitylamino)uracil (R00066, EC 2.5.1.9). Catalysed by riboflavin synthase: ribE (DPRO_2658).
(8) Riboflavin <=> FMN. ATP + Riboflavin <=> ADP + FMN (R00549, EC 2.7.1.26). Catalysed by riboflavin kinase / FMN adenylyltransferase: DPRO_3668.
(9) FMN <=> FAD. ATP + FMN <=> Diphosphate + FAD (R00161, EC 2.7.7.2). Catalysed by riboflavin kinase / FMN adenylyltransferase: DPRO_3668.

[Reaction sequence 11 (genes listed for only part of it)]
(1) 5-Phospho-alpha-D-ribose 1-diphosphate <=> 1-(5-Phospho-D-ribosyl)-ATP. 1-(5-Phospho-D-ribosyl)-ATP + Diphosphate <=> ATP + 5-Phospho-alpha-D-ribose 1-diphosphate (R01071, EC 2.4.2.17). Catalysed by ATP phosphoribosyltransferase: hisG (DPRO_1523).
(2) 1-(5-Phospho-D-ribosyl)-ATP <=> Phosphoribosyl-AMP. Reaction R04035. No gene is listed for this step.
(3) Phosphoribosyl-AMP <=> 5-(5-Phospho-D-ribosylaminoformimino)-1-(5-phosphoribosyl)-imidazole-4-carboxamide. Phosphoribosyl-AMP + H2O <=> 5-(5-Phospho-D-ribosylaminoformimino)-1-(5-phosphoribosyl)-imidazole-4-carboxamide (R04037, EC 3.5.4.19). Catalysed by phosphoribosyl-AMP cyclohydrolase: hisI (DPRO_1524).
(4) 5-(5-Phospho-D-ribosylaminoformimino)-1-(5-phosphoribosyl)-imidazole-4-carboxamide <=> N-(5'-Phospho-D-1'-ribulosylformimino)-5-amino-1-(5''-phospho-D-ribosyl)-4-imidazolecarboxamide (R04640, EC 5.3.1.16). Catalysed by phosphoribosylformimino-5-aminoimidazole carboxamide ribotide isomerase: hisA (DPRO_3883).
(5) N-(5'-Phospho-D-1'-ribulosylformimino)-5-amino-1-(5''-phospho-D-ribosyl)-4-imidazolecarboxamide <=> D-erythro-1-(Imidazol-4-yl)glycerol 3-phosphate. N-(5'-Phospho-D-1'-ribulosylformimino)-5-amino-1-(5''-phospho-D-ribosyl)-4-imidazolecarboxamide + L-Glutamine <=> D-erythro-1-(Imidazol-4-yl)glycerol 3-phosphate + 1-(5'-Phosphoribosyl)-5-amino-4-imidazolecarboxamide + L-Glutamate (R04558, EC 4.3.2.10). Catalysed by imidazole glycerol-phosphate synthase subunit HisF: hisF (DPRO_0218); imidazole glycerol-phosphate synthase subunit HisH: hisH (DPRO_0219).
(6) D-erythro-1-(Imidazol-4-yl)glycerol 3-phosphate <=> 3-(Imidazol-4-yl)-2-oxopropyl phosphate. D-erythro-1-(Imidazol-4-yl)glycerol 3-phosphate <=> 3-(Imidazol-4-yl)-2-oxopropyl phosphate + H2O (R03457, EC 4.2.1.19). Catalysed by imidazoleglycerol-phosphate dehydratase: hisB (DPRO_3881).
(7) 3-(Imidazol-4-yl)-2-oxopropyl phosphate <=> L-Histidinol phosphate. L-Histidinol phosphate + 2-Oxoglutarate <=> 3-(Imidazol-4-yl)-2-oxopropyl phosphate + L-Glutamate (R03243, EC 2.6.1.9). Catalysed by histidinol-phosphate aminotransferase: hisC (DPRO_1634).
(8) L-Histidinol phosphate <=> L-Histidinol. Reaction R03013. No gene is listed for this step.
(9) L-Histidinol <=> L-Histidinal. L-Histidinol + NAD+ <=> L-Histidinal + NADH + H+ (R03012, EC 1.1.1.23). Catalysed by histidinol dehydrogenase: hisD (DPRO_1215).
(10) L-Histidinal <=> L-Histidine. L-Histidinal + H2O + NAD+ <=> L-Histidine + NADH + H+ (R01163, EC 1.1.1.23). Catalysed by histidinol dehydrogenase: hisD.

[Reaction sequence 12 (genes listed for only part of it)]
(1) L-Glutamyl-tRNA(Glu) <=> (S)-4-Amino-5-oxopentanoate. L-Glutamyl-tRNA(Glu) + NADPH + H+ <=> (S)-4-Amino-5-oxopentanoate + tRNA(Glu) + NADP+ (R04109, EC 1.2.1.70). Catalysed by glutamyl-tRNA reductase: hemA (DPRO_0397).
(2) (S)-4-Amino-5-oxopentanoate <=> 5-Aminolevulinate. 5-Aminolevulinate <=> (S)-4-Amino-5-oxopentanoate (R02272, EC 5.4.3.8). Catalysed by glutamate-1-semialdehyde 2,1-aminomutase: hemL (DPRO_1657).
(3) 5-Aminolevulinate <=> Porphobilinogen. 2 5-Aminolevulinate <=> Porphobilinogen + 2 H2O (R00036, EC 4.2.1.24). Catalysed by porphobilinogen synthase: hemB (DPRO_4013).
(4) Porphobilinogen <=> Hydroxymethylbilane. 4 Porphobilinogen + H2O <=> Hydroxymethylbilane + 4 Ammonia (R00084, EC 2.5.1.61). Catalysed by hydroxymethylbilane synthase: hemC (DPRO_2616).
(5) Hydroxymethylbilane <=> Uroporphyrinogen III. Hydroxymethylbilane <=> Uroporphyrinogen III + H2O (R03165, EC 4.2.1.75). Catalysed by uroporphyrinogen III methyltransferase / synthase: DPRO_2471.
(6) Uroporphyrinogen III <=> Precorrin 2. 2 S-Adenosyl-L-methionine + Uroporphyrinogen III <=> 2 S-Adenosyl-L-homocysteine + Precorrin 2 (R03194, EC 2.1.1.107). Catalysed by uroporphyrinogen III methyltransferase / synthase: DPRO_2471.
(7) Precorrin 2 <=> Sirohydrochlorin. Precorrin 2 + NAD+ <=> Sirohydrochlorin + NADH + H+ (R03947, EC 1.3.1.76). Catalysed by precorrin-2 dehydrogenase: cysG (DPRO_0399).
(8) Sirohydrochlorin <=> Siroheme. Reaction R02864. No gene is listed for this step.

[Reaction sequence 13 (genes listed for only part of it)]
(1) L-Aspartate <=> 4-Phospho-L-aspartate. Reaction R00480 (DPRO_0841), as in step 1 of reaction sequence 3.
(2) 4-Phospho-L-aspartate <=> L-Aspartate 4-semialdehyde. Reaction R02291 (asd), as in step 2 of reaction sequence 3.
(3) L-Aspartate 4-semialdehyde <=> L-Homoserine. L-Homoserine + NAD+ <=> L-Aspartate 4-semialdehyde + NADH + H+ (R01773, EC 1.1.1.3). Catalysed by homoserine dehydrogenase: DPRO_0283. Alternatively: L-Homoserine + NADP+ <=> L-Aspartate 4-semialdehyde + NADPH + H+ (R01775, EC 1.1.1.3). Catalysed by homoserine dehydrogenase: DPRO_0283.
(4) L-Homoserine <=> O-Phospho-L-homoserine. Reaction R01771. No gene is listed for this step.
(5) O-Phospho-L-homoserine <=> L-Threonine. O-Phospho-L-homoserine + H2O <=> L-Threonine + Orthophosphate (R01466, EC 4.2.3.1). Catalysed by threonine synthase: DPRO_1226.

[Reaction sequence 14 (genes listed for only part of it)]
(1) Ammonia <=> L-Glutamine. ATP + L-Glutamate + Ammonia <=> ADP + Orthophosphate + L-Glutamine (R00253, EC 6.3.1.2). Catalysed by glutamine synthetase: glnA (DPRO_1695), glnA (DPRO_2746).
(2) L-Glutamine <=> Carbamoyl phosphate. 2 ATP + L-Glutamine + HCO3- + H2O <=> 2 ADP + Orthophosphate + L-Glutamate + Carbamoyl phosphate (R00575, EC 6.3.5.5). Catalysed by carbamoyl-phosphate synthase large subunit: carB (DPRO_1249); carbamoyl-phosphate synthase small subunit: carA (DPRO_3940).
(3) Carbamoyl phosphate <=> L-Citrulline. Carbamoyl phosphate + L-Ornithine <=> Orthophosphate + L-Citrulline (R01398, EC 2.1.3.3). Catalysed by ornithine carbamoyltransferase: argF (DPRO_1193).
(4) L-Citrulline <=> N-(L-Arginino)succinate. ATP + L-Citrulline + L-Aspartate <=> AMP + Diphosphate + N-(L-Arginino)succinate (R01954, EC 6.3.4.5). Catalysed by argininosuccinate synthase: argG (DPRO_1192).
(5) N-(L-Arginino)succinate <=> L-Arginine. N-(L-Arginino)succinate <=> Fumarate + L-Arginine (R01086, EC 4.3.2.1). Catalysed by argininosuccinate lyase: argH (DPRO_1191).
(6) L-Arginine <=> CO2 + Ammonia. Reaction R13308. No gene is listed for this step.

[Reaction sequence 15 (genes listed for only part of it)]
(1) Phosphoenolpyruvate + D-Erythrose 4-phosphate <=> 2-Dehydro-3-deoxy-D-arabino-heptonate 7-phosphate. Reaction R01826. No gene is listed for this step.
(2) 2-Dehydro-3-deoxy-D-arabino-heptonate 7-phosphate <=> 3-Dehydroquinate. Reaction R03083. No gene is listed for this step.
(3) 3-Dehydroquinate <=> 3-Dehydroshikimate. 3-Dehydroquinate <=> 3-Dehydroshikimate + H2O (R03084, EC 4.2.1.10). Catalysed by 3-dehydroquinate dehydratase II: aroQ (DPRO_0446).
(4) 3-Dehydroshikimate <=> Shikimate. Reaction R02413. No gene is listed for this step.
(5) Shikimate <=> Shikimate 3-phosphate. ATP + Shikimate <=> ADP + Shikimate 3-phosphate (R02412, EC 2.7.1.71). Catalysed by shikimate kinase: aroL (DPRO_0776), aroK (DPRO_2646).
(6) Shikimate 3-phosphate <=> 5-O-(1-Carboxyvinyl)-3-phosphoshikimate. Phosphoenolpyruvate + Shikimate 3-phosphate <=> Orthophosphate + 5-O-(1-Carboxyvinyl)-3-phosphoshikimate (R03460, EC 2.5.1.19). Catalysed by 3-phosphoshikimate 1-carboxyvinyltransferase: aroA (DPRO_2847).
(7) 5-O-(1-Carboxyvinyl)-3-phosphoshikimate <=> Chorismate. 5-O-(1-Carboxyvinyl)-3-phosphoshikimate <=> Chorismate + Orthophosphate (R01714, EC 4.2.3.5). Catalysed by chorismate synthase: aroC (DPRO_0773).

[Reaction sequence 16 (genes listed for only part of it)]
(1) Acetyl-CoA + Oxaloacetate <=> Citrate. Citrate + CoA <=> Acetyl-CoA + H2O + Oxaloacetate (R00351, EC 2.3.3.1). Catalysed by citrate synthase: gltA (DPRO_3277).
(2) Citrate <=> cis-Aconitate. Citrate <=> cis-Aconitate + H2O (R01325, EC 4.2.1.3). Catalysed by aconitate hydratase: DPRO_1639.
(3) cis-Aconitate <=> Isocitrate. Isocitrate <=> cis-Aconitate + H2O (R01900, EC 4.2.1.3). Catalysed by aconitate hydratase: DPRO_1639.
(4) Isocitrate <=> Glyoxylate. Reaction R00479. No gene is listed for this step.
(5) Acetyl-CoA + Glyoxylate <=> (S)-Malate. (S)-Malate + CoA <=> Acetyl-CoA + H2O + Glyoxylate (R00472, EC 2.3.3.9). Catalysed by malate synthase: glcB (DPRO_2231).
(6) (S)-Malate <=> Oxaloacetate. Reaction R00342. No gene is listed for this step.

[Reaction sequence 17 (genes listed for only part of it)]
(1) L-Valine <=> 3-Methyl-2-oxobutanoic acid. Reaction R01214 (DPRO_0159, ilvE), as in step 5 of reaction sequence 1.
(2) 3-Methyl-2-oxobutanoic acid <=> 2-Dehydropantoate. 5,10-Methylenetetrahydrofolate + 3-Methyl-2-oxobutanoic acid + H2O <=> Tetrahydrofolate + 2-Dehydropantoate (R01226, EC 2.1.2.11). Catalysed by 3-methyl-2-oxobutanoate hydroxymethyltransferase: panB (DPRO_2271).
(3) 2-Dehydropantoate <=> (R)-Pantoate. Reaction R02472. No gene is listed for this step.
(4) New starting compound: L-Aspartate <=> beta-Alanine. L-Aspartate <=> beta-Alanine + CO2 (R00489, EC 4.1.1.11). Catalysed by aspartate 1-decarboxylase: panD (DPRO_2857).
(5) (R)-Pantoate + beta-Alanine <=> Pantothenate. ATP + (R)-Pantoate + beta-Alanine <=> AMP + Diphosphate + Pantothenate (R02473, EC 6.3.2.1). Catalysed by pantoate--beta-alanine ligase: panC (DPRO_2858).

[Further reactions]
trans-Anhydromevalonate 5-phosphate <=> Isopentenyl phosphate. trans-Anhydromevalonate 5-phosphate <=> Isopentenyl phosphate + CO2 (R12895, EC 4.1.1.126). Catalysed by flavin prenyltransferase: ubiX (DPRO_1211).
L-Glutamate <=> L-Glutamyl-tRNA(Glu). tRNA(Glu) + L-Glutamate + ATP <=> L-Glutamyl-tRNA(Glu) + Diphosphate + AMP (R05578, EC 6.1.1.17). Catalysed by glutamyl-tRNA synthetase: gltX (DPRO_2674).
D-Ribulose 1,5-bisphosphate <=> 2-Phosphoglycolate + 3-Phospho-D-glycerate. D-Ribulose 1,5-bisphosphate + Oxygen <=> 3-Phospho-D-glycerate + 2-Phosphoglycolate (R03140, EC 4.1.1.39). Catalysed by ribulose-bisphosphate carboxylase large chain: cbbM (DPRO_1575).
Glycolate + Oxygen <=> Glyoxylate + Hydrogen peroxide (R00475, EC 1.1.3.15). Catalysed by glycolate dehydrogenase FAD-linked subunit: glcD (DPRO_2555), glcD (DPRO_3829); glycolate dehydrogenase iron-sulfur subunit: DPRO_2556, DPRO_3830.
Hydrogen peroxide <=> Oxygen. 2 Hydrogen peroxide <=> Oxygen + 2 H2O (R00009, EC 1.11.1.6). Catalysed by catalase: katA (DPRO_1998).
Glyoxylate + L-Glutamate <=> 2-Oxoglutarate + Glycine. Glycine + 2-Oxoglutarate <=> Glyoxylate + L-Glutamate (R00372, EC 2.6.1.-). Catalysed by 2-aminoadipate transaminase: DPRO_0029.
Glycine <=> L-Serine. 5,10-Methylenetetrahydrofolate + Glycine + H2O <=> Tetrahydrofolate + L-Serine (R00945, EC 2.1.2.1). Catalysed by glycine hydroxymethyltransferase: glyA (DPRO_2687).
Hydroxypyruvate <=> D-Glycerate. D-Glycerate + NAD+ <=> Hydroxypyruvate + NADH + H+ (R01388, EC 1.1.1.26). Catalysed by glyoxylate reductase: gyaR (DPRO_1823).
Glycine <=> Ammonia. Glycine + Tetrahydrofolate + NAD+ <=> 5,10-Methylenetetrahydrofolate + Ammonia + CO2 + NADH + H+ (R01221, EC 1.4.1.27). Catalysed by glycine cleavage system P protein (glycine dehydrogenase) subunit 1: gcvPA (DPRO_0763); glycine cleavage system P protein (glycine dehydrogenase) subunit 2: gcvPB (DPRO_0764); dihydrolipoyl dehydrogenase: DPRO_0765; glycine cleavage system T protein (aminomethyltransferase): gcvT (DPRO_0439); glycine cleavage system H protein: gcvH (DPRO_0762).
1,4-Dihydroxy-2-naphthoate + all-trans-Polyprenyl diphosphate <=> Demethylmenaquinol. all-trans-Polyprenyl diphosphate + 1,4-Dihydroxy-2-naphthoate <=> Demethylmenaquinol + Diphosphate + CO2 (R10757, EC 2.5.1.74). Catalysed by 1,4-dihydroxy-2-naphthoate polyprenyltransferase: DPRO_1409.
Demethylmenaquinol <=> Menaquinol. Demethylmenaquinol + S-Adenosyl-L-methionine <=> Menaquinol + S-Adenosyl-L-homocysteine (R09736, EC 2.1.1.163). Catalysed by demethylmenaquinone methyltransferase / 2-methoxy-6-polyprenyl-1,4-benzoquinol methylase: ubiE (DPRO_2565).
4-Hydroxybenzoate + all-trans-Polyprenyl diphosphate <=> 4-Hydroxy-3-polyprenylbenzoate. all-trans-Polyprenyl diphosphate + 4-Hydroxybenzoate <=> 4-Hydroxy-3-polyprenylbenzoate + Diphosphate (R05000, EC 2.5.1.39). Catalysed by 4-hydroxybenzoate polyprenyltransferase: DPRO_1651.
4-Hydroxy-3-polyprenylbenzoate <=> 2-Polyprenylphenol. 2-Polyprenylphenol + CO2 <=> 4-Hydroxy-3-polyprenylbenzoate (R04985, EC 4.1.1.98). Catalysed by 4-hydroxy-3-polyprenylbenzoate decarboxylase: DPRO_1208; flavin prenyltransferase: ubiX.
2-Methoxy-6-all-trans-polyprenyl-1,4-benzoquinol <=> 5-Methoxy-2-methyl-3-(all-trans-polyprenyl)benzene-1,4-diol. S-Adenosyl-L-methionine + 2-Methoxy-6-all-trans-polyprenyl-1,4-benzoquinol <=> S-Adenosyl-L-homocysteine + 5-Methoxy-2-methyl-3-(all-trans-polyprenyl)benzene-1,4-diol (R09737, EC 2.1.1.201). Catalysed by demethylmenaquinone methyltransferase / 2-methoxy-6-polyprenyl-1,4-benzoquinol methylase: ubiE.
D-Fructose 6-phosphate <=> D-Mannose 6-phosphate. D-Mannose 6-phosphate <=> D-Fructose 6-phosphate (R00772, EC 5.3.1.8). Catalysed by mannose-1-phosphate guanylyltransferase / mannose-6-phosphate isomerase: xanB (DPRO_1083), cpsB (DPRO_1355).
D-Mannose 6-phosphate <=> D-Mannose 1-phosphate (R01818, EC 5.4.2.8). Catalysed by phosphomannomutase / phosphoglucomutase: algC (DPRO_2262).
D-Mannose 1-phosphate <=> GDP-mannose. GTP + D-Mannose 1-phosphate <=> Diphosphate + GDP-mannose (R00885, EC 2.7.7.13). Catalysed by mannose-1-phosphate guanylyltransferase / mannose-6-phosphate isomerase: xanB, cpsB.
Anthraniloyl-CoA <=> 2-Methylquinolin-4-ol. Anthraniloyl-CoA + 2 Malonyl-CoA <=> 2-Methylquinolin-4-ol + 3 CO2 + 3 CoA (R12049, EC 2.3.1.-). Catalysed by acyl carrier protein: acpP (DPRO_2685).
Indoleglycerol phosphate <=> Indole. Indoleglycerol phosphate <=> Indole + D-Glyceraldehyde 3-phosphate (R02340, EC 4.2.1.20). Catalysed by tryptophan synthase alpha chain: trpA; tryptophan synthase beta chain: trpB; tryptophan synthase beta chain: trpB.
L-Methionine <=> S-Adenosyl-L-methionine. Orthophosphate + Diphosphate + S-Adenosyl-L-methionine <=> ATP + L-Methionine + H2O (R00177, EC 2.5.1.6). Catalysed by S-adenosylmethionine synthetase: metK (DPRO_2856).
Serotonin <=> N-Acetylserotonin. Acetyl-CoA + Serotonin <=> CoA + N-Acetylserotonin (R02911, EC 2.3.1.87). Catalysed by aralkylamine N-acetyltransferase: DPRO_3122.
Chorismate <=> Prephenate (R01715, EC 5.4.99.5). Catalysed by chorismate mutase / prephenate dehydratase: DPRO_2848.
Prephenate <=> Phenylpyruvate. Prephenate <=> Phenylpyruvate + H2O + CO2 (R01373, EC 4.2.1.51). Catalysed by chorismate mutase / prephenate dehydratase: DPRO_2848.
Phenylpyruvate <=> L-Phenylalanine. L-Phenylalanine + 2-Oxoglutarate <=> Phenylpyruvate + L-Glutamate (R00694, EC 2.6.1.1, 2.6.1.9). Catalysed by aspartate aminotransferase: aspC (DPRO_1557); histidinol-phosphate aminotransferase: hisC; aspartate aminotransferase: yhdR (DPRO_2629).
L-Arogenate <=> L-Phenylalanine. L-Arogenate <=> L-Phenylalanine + H2O + CO2 (R00691, EC 4.2.1.51). Catalysed by chorismate mutase / prephenate dehydratase: DPRO_2848.
trans,trans-Farnesyl diphosphate <=> di-trans,poly-cis-Undecaprenyl diphosphate. trans,trans-Farnesyl diphosphate + 8 Isopentenyl diphosphate <=> di-trans,poly-cis-Undecaprenyl diphosphate + 8 Diphosphate (R06447, EC 2.5.1.31). Catalysed by undecaprenyl diphosphate synthase: ispU (DPRO_0006).
trans,trans-Farnesyl diphosphate <=> all-trans-Octaprenyl diphosphate. trans,trans-Farnesyl diphosphate + 5 Isopentenyl diphosphate <=> all-trans-Octaprenyl diphosphate + 5 Diphosphate (R09248, EC 2.5.1.90). Catalysed by octaprenyl-diphosphate synthase: DPRO_2569.
S-Farnesyl protein <=> Protein C-terminal S-farnesyl-L-cysteine. S-Farnesyl protein + H2O <=> Protein C-terminal S-farnesyl-L-cysteine + Peptide (R09845, EC 3.4.24.84). Catalysed by STE24 endopeptidase: DPRO_2971.

This pathway is Biosynthesis of secondary metabolites - Pseudodesulfovibrio profundus.
KEGG pathway pprf01110
Class: Pathway map
